One subsystem of Gut microbiome atlas model msp_1081, a genome-scale metabolic model of Fusobacterium gonidiaformans (metagenomic species pangenome msp_1081): 8 reactions.
The model file names no subsystems; reactions are grouped by the subsystem or pathway that their identifiers have in BiGG, VMH, KEGG or MetaCyc, so a group may be only a fragment of its pathway.

reaction | equation | compartment | EC | gene rule | PMID
1-(5-Phospho-D-ribosyl)-ATP:pyrophosphate phosphoribosyl-transferase | ATP + PRPP => PPi + Phosphoribosyl-ATP | cytosol | 2.4.2.17 | - | -
L-Histidine ammonia-lyase | L-Histidine <=> NH3 + Urocanate | cytosol | 4.3.1.3 | - | -
4-imidazolone-5-propanoate amidohydrolase | H2O + 4-Imidazolone-5-propanoate => N-Formimino-L-glutamate | cytosol | 3.5.2.7 | - | -
5-Formiminotetrahydrofolate:L-glutamate N-formiminotransferase | L-Glutamate + 5-Formiminotetrahydrofolate <=> Tetrahydrofolate + N-Formimino-L-glutamate | cytosol | 2.1.2.5 | - | -
4,5-Dihydro-4-oxo-5-imidazolepropanoate hydro-lyase | 4-Imidazolone-5-propanoate => H2O + Urocanate | cytosol | 4.2.1.49 | - | -
L-Histidinol-phosphate phosphohydrolase | H2O + L-histidinol-phosphate => Phosphate + H+ + L-Histidinol | cytosol | 3.1.3.15 | - | -
5-Amino-2-oxopentanoate:2-oxoglutarate aminotransferase | 2-Oxoglutarate + L-histidinol-phosphate <=> L-Glutamate + imidazole acetol-phosphate | cytosol | 2.6.1.9 | - | -
N-Formimino-L-glutamate formiminohydrolase | L-Glutamate + Formamide => H2O + N-Formimino-L-glutamate | cytosol | 3.5.3.8 | - | -

Subsystem: Histidine metabolism